One subsystem of KBase model GCF_001307195.1, a genome-scale metabolic model of Acinetobacter equi: 14 reactions and 15 genes.
The model file names no subsystems; reactions are grouped by the subsystem or pathway that their identifiers have in BiGG, VMH, KEGG or MetaCyc, so a group may be only a fragment of its pathway.

- H2O + H+ + 2-Phenylacetamide ⇌ NH3 + PACT in the cytosol. 2-phenylacetamide amidohydrolase (EC 3.5.1.4), encoded by AOY20_RS04560.
- NADH + O2 + H+ + Melilotate → H2O + NAD + 2,3-Dihydroxyphenylpropanoate in the cytosol. 3-(2-hydroxyphenyl)propanoate,NADH2:oxygen oxidoreductase(3-hydroxylating) (EC 1.14.13.4), encoded by AOY20_RS07915.
- O2 + 2,3-Dihydroxyphenylpropanoate → H+ + 2-Hydroxy-6-oxonona-2,4-diene-1,9-dioate in the cytosol. 2,3-dihydroxypheylpropionate 1,2-dioxygenase (EC 1.13.11.16), encoded by AOY20_RS01930.
- NAD + cis-3-(3-carboxyethyl)-3,5-cyclohexadiene-1,2-diol ⇌ NADH + H+ + 2,3-Dihydroxyphenylpropanoate in the cytosol. 3-(cis-5,6-dihydroxycyclohexa-1,3-dien-1-yl)propanoate:NAD+ oxidoreductase (EC 1.3.1.87), encoded by AOY20_RS01935.
- NADH + O2 + H+ + (E)-Cinnamate → NAD + cis-3-(3-Carboxyethenyl)-3,5-cyclohexadiene-1,2-diol in the cytosol. trans-Cinnamate,NADH:oxygen oxidoreductase (2,3-hydroxylating) (EC 1.14.12.19), encoded by AOY20_RS01950 or AOY20_RS01945.
- NAD + cis-3-(3-Carboxyethenyl)-3,5-cyclohexadiene-1,2-diol ⇌ NADH + H+ + 2,3-dihydroxicinnamic acid in the cytosol. (2E)-3-(cis-5,6-dihydroxycyclohexa-1,3-dien-1-yl)prop-2-enoate:NAD+ oxidoreductase (EC 1.3.1.87), encoded by AOY20_RS01935.
- O2 + 2,3-dihydroxicinnamic acid → H+ + 2-Hydroxy-6-ketononatrienedioate in the cytosol. 2,3-dihydroxycinnamate 1,2-dioxygenase (EC 1.13.11.16), encoded by AOY20_RS01930.
- NADH + O2 + H+ + Phenylpropanoate → NAD + cis-3-(3-carboxyethyl)-3,5-cyclohexadiene-1,2-diol in the cytosol. 3-phenylpropanoate,NADH:oxygen oxidoreductase (2,3-hydroxylating) (EC 1.14.12.19), encoded by AOY20_RS01950 or AOY20_RS01945 or AOY20_RS01940.
- NAD + 4 H+ + (3S)-3-Hydroxyadipyl-CoA ⇌ NADH + 3-Oxoadipyl-CoA in the cytosol. (S)-3-hydroxyacyl-CoA:NAD+ oxidoreductase (EC 1.1.1.157, 1.1.1.35), encoded by AOY20_RS12345 and AOY20_RS02660 and AOY20_RS11490 and AOY20_RS13460.
- Pyruvate + Acetaldehyde ⇌ 4-Hydroxy-2-oxovalerate in the cytosol. 4-hydroxy-2-oxopentanoate pyruvate-lyase (acetaldehyde-forming) (EC 4.1.3.39), encoded by AOY20_RS01975.
- NADH + O2 + H+ + 3-Coumaric acid → H2O + NAD + 2,3-dihydroxicinnamic acid in the cytosol. (2E)-3-(3-hydroxyphenyl)prop-2-enoate,NADH:oxygen oxidoreductase (2-hydroxylating) (EC 1.14.13.127), encoded by AOY20_RS07915.
- H2O + Oxopent-4-enoate → 4-Hydroxy-2-oxovalerate in the cytosol. 2-oxopent-4-enoate hydratase (EC 4.2.1.80), encoded by AOY20_RS01985.
- NADH + O2 + H+ + Dihydro-3-coumaric acid → H2O + NAD + 2,3-Dihydroxyphenylpropanoate in the cytosol. 3-(3-hydroxyphenyl)propanoate,NADH:oxygen oxidoreductase (2-hydroxylating) (EC 1.14.13.127), encoded by AOY20_RS07915.
- 2-Oxoglutarate + L-Phenylalanine ⇌ L-Glutamate + Phenylpyruvate in the cytosol. L-Phenylalanine:2-oxoglutarate aminotransferase (EC 2.6.1.1, 2.6.1.5, 2.6.1.57), encoded by AOY20_RS01160 and AOY20_RS10155.

Genes: AOY20_RS01935, AOY20_RS04560, AOY20_RS07915, AOY20_RS01930, AOY20_RS01950, AOY20_RS01945, AOY20_RS01940, AOY20_RS12345, AOY20_RS02660, AOY20_RS11490, AOY20_RS13460, AOY20_RS01975, AOY20_RS01985, AOY20_RS01160, AOY20_RS10155

Subsystem: Phenylalanine metabolism